Glycine, serine, alanine, and threonine metabolism in Homo sapiens
Subsystem of Th17_Cell_SpecificModel (HelikarLab/COMO), a genome-scale metabolic model of Homo sapiens. It holds 14 reactions and 11 genes.

reaction | equation | compartment | EC | gene rule | PMID
GHMT2rm: Glycine Hydroxymethyltransferase, Reversible, Mitochondrial | L-Serine + 5,6,7,8-Tetrahydrofolate <-> Glycine + H2O + 5,10-Methylenetetrahydrofolate | mitochondrion | 2.1.2.1 | SHMT2 or SHMT1 | -
ALASm: 5-Aminolevulinate Synthase | Glycine + H+ + Succinyl Coenzyme A -> 5-Amino-4-Oxopentanoate + CO2 + CoA | mitochondrion | 2.3.1.37 | ALAS2 or GCAT or ALAS1 | -
GLYACm: Acetylation of Glycine | Acetyl Coenzyme A + Glycine -> Acetyl-Glycine + CoA + H+ | mitochondrion | - | - | -
GLYATm: Glycine C-Acetyltransferase | Acetyl Coenzyme A + Glycine <-> L-2-Amino-3-Oxobutanoic Acid + CoA | mitochondrion | 2.3.1.29 | GCAT | -
AOBUTDsm: L-2-Amino-3-Oxobutanoate Decarboxylation, Mitochondrial (Spontaneous) | L-2-Amino-3-Oxobutanoic Acid + H+ -> Ammonioacetone + CO2 | mitochondrion | 1.1.1.381 | - | -
GLYOp: Glycine Oxidase, Perixosomal | Glycine + H2O + Oxygen -> Glyoxylate + Hydrogen Peroxide + Ammonium | peroxisome | 1.4.3.19, 1.4.3.3 | - | -
HMR_4284 | L-Threonine -> Acetaldehyde + Glycine | cytoplasm | 3.1.1.13 | - | -
GHMT2r: Glycine Hydroxymethyltransferase, Reversible | L-Serine + 5,6,7,8-Tetrahydrofolate <-> Glycine + H2O + 5,10-Methylenetetrahydrofolate | cytoplasm | 2.1.2.1 | SHMT1 | -
HMR_4700: N, N-Dimethylglycine:Electron-Transfer Flavoprotein Oxidoreductase (Demethylating) | Formaldehyde + H+ + NADPH + Sarcosine <-> N,N-Dimethylglycine + H2O + NADP+ | cytoplasm | 1.5.8.4 | PDPR or DMGDH | -
OBDHc: 2-Oxobutanoate Dehydrogenase, Cytosolic | 2-Oxobutanoate + CoA + NAD+ -> CO2 + NADH + Propanoyl Coenzyme A | cytoplasm | 1.2.7.2 | - | -
PGCD: Phosphoglycerate Dehydrogenase | 3-Phospho-D-Glycerate + NAD+ -> 3-Phosphonatooxypyruvate + H+ + NADH | cytoplasm | 1.1.1.95 | PHGDH | -
PSERT: Phosphoserine Transaminase | 3-Phosphonatooxypyruvate + L-Glutamate -> 2-Oxoglutarate + O-Phospho-L-Serine | cytoplasm | 2.6.1.52 | PSAT1 | -
PSP_L: Phosphoserine Phosphatase (L-Serine) | H2O + O-Phospho-L-Serine -> Orthophosphate + L-Serine | cytoplasm | 3.1.3.3 | PSPHP1 or PSPH | -
THRACm: Acetylation of Threonine | Acetyl Coenzyme A + L-Threonine -> Acetyl-Threonine + CoA + H+ | mitochondrion | - | - | -

Genes: ALAS2, GCAT, ALAS1, SHMT1, SHMT2, PDPR, DMGDH, PHGDH, PSAT1, PSPHP1, PSPH